bin5.mdl (vicru93/Community-scale-metabolic-modelling-in-AD): Cysteine and methionine metabolism
Organism: an organism or community that the file does not name
12 reactions and 28 genes.
The model file names no subsystems; reactions are grouped by the subsystem or pathway that their identifiers have in BiGG, VMH, KEGG or MetaCyc, so a group may be only a fragment of its pathway.

1. acetyl-CoA:L-serine O-acetyltransferase (rxn00423_c0), EC 2.3.1.30
   Acetyl-CoA + L-Serine => CoA + O-Acetyl-L-serine  (cytosol)
   Genes: f_Oscillospiraceae_g_s_.CDS.2351 and f_Oscillospiraceae_g_s_.CDS.2351_mRNA

2. O3-acetyl-L-serine:hydrogen-sulfide 2-amino-2-carboxyethyltransferase (rxn00649_c0), EC 2.5.1.65, 2.5.1.47
   H2S + O-Acetyl-L-serine => Acetate + L-Cysteine  (cytosol)
   Genes: f_Oscillospiraceae_g_s_.CDS.207_mRNA and f_Oscillospiraceae_g_s_.CDS.207 and f_Oscillospiraceae_g_s_.CDS.1867 and f_Oscillospiraceae_g_s_.CDS.1867_mRNA

3. L-Cysteine:2-oxoglutarate aminotransferase (rxn00647_c0), EC 2.6.1.3, 2.6.1.1
   2-Oxoglutarate + L-Cysteine <=> L-Glutamate + Mercaptopyruvate  (cytosol)
   Genes: f_Oscillospiraceae_g_s_.CDS.477_mRNA and f_Oscillospiraceae_g_s_.CDS.997 and f_Oscillospiraceae_g_s_.CDS.856 and f_Oscillospiraceae_g_s_.CDS.856_mRNA and f_Oscillospiraceae_g_s_.CDS.477

4. L-Cysteate:2-oxoglutarate aminotransferase (rxn01757_c0), EC 2.6.1.1
   2-Oxoglutarate + L-Cysteate <=> L-Glutamate + 3-Sulfopyruvate  (cytosol)
   Genes: f_Oscillospiraceae_g_s_.CDS.477_mRNA and f_Oscillospiraceae_g_s_.CDS.997 and f_Oscillospiraceae_g_s_.CDS.856 and f_Oscillospiraceae_g_s_.CDS.856_mRNA and f_Oscillospiraceae_g_s_.CDS.477

5. 5-Methylthio-5-deoxy-D-ribose-1-phosphate ketol-isomerase (rxn03057_c0), EC 5.3.1.23
   methylthioribose-1-phosphate <=> methylthioribulose-1-phosphate  (cytosol)
   Genes: f_Oscillospiraceae_g_s_.CDS.1752 and f_Oscillospiraceae_g_s_.CDS.1752_mRNA

6. S-Adenosylmethioninamine:putrescine 3-aminopropyltransferase (rxn01406_c0), EC 2.5.1.16
   Putrescine + S-Adenosylmethioninamine => H+ + 5-Methylthioadenosine + Spermidine  (cytosol)
   Genes: f_Oscillospiraceae_g_s_.CDS.2345 and f_Oscillospiraceae_g_s_.CDS.2345_mRNA

7. S-adenosyl-L-methionine methylthioadenosine-lyase (1-aminocyclopropane-1-carboxylate-forming) (rxn00128_c0), EC 4.4.1.14
   H+ + 5-Methylthioadenosine + 1-Aminocyclopropane-1-carboxylate => S-Adenosyl-L-methionine  (cytosol)

8. S-Adenosyl-L-methionine:L-homocysteine S-methyltransferase (rxn00452_c0), EC 2.1.1.10
   S-Adenosyl-L-methionine + Homocysteine => S-Adenosyl-homocysteine + L-Methionine + H+  (cytosol)
   Genes: f_Oscillospiraceae_g_s_.CDS.2341 and f_Oscillospiraceae_g_s_.CDS.2341_mRNA

9. S-Adenosyl-L-homocysteine hydrolase (rxn00141_c0), EC 3.3.1.1
   H2O + S-Adenosyl-homocysteine => Homocysteine + Adenosine  (cytosol)
   Genes: f_Oscillospiraceae_g_s_.CDS.2089_mRNA and f_Oscillospiraceae_g_s_.CDS.2089

10. 5-Methyltetrahydrofolate:L-homocysteine S-methyltransferase (rxn00693_c0), EC 2.1.1.13
   Homocysteine + 5-Methyltetrahydrofolate => L-Methionine + Tetrahydrofolate  (cytosol)

11. ATP:L-methionine S-adenosyltransferase (rxn00126_c0), EC 2.5.1.6
   H2O + ATP + L-Methionine => Phosphate + PPi + S-Adenosyl-L-methionine + H+  (cytosol)
   Genes: f_Oscillospiraceae_g_s_.CDS.172 and f_Oscillospiraceae_g_s_.CDS.172_mRNA and f_Oscillospiraceae_g_s_.CDS.1547_mRNA and f_Oscillospiraceae_g_s_.CDS.1547

12. L-methionine:oxidized-thioredoxin S-oxidoreductase (rxn06077_c0), EC 1.8.4.14, 1.8.4.13
   H2O + L-Methionine + trdox <=> L-Methionine S-oxide + trdrd  (cytosol)
   Genes: (f_Oscillospiraceae_g_s_.CDS.2361 and f_Oscillospiraceae_g_s_.CDS.1303 and f_Oscillospiraceae_g_s_.CDS.2361_mRNA) or (f_Oscillospiraceae_g_s_.CDS.489 and f_Oscillospiraceae_g_s_.CDS.489_mRNA)

Genes: f_Oscillospiraceae_g_s_.CDS.2351, f_Oscillospiraceae_g_s_.CDS.2351_mRNA, f_Oscillospiraceae_g_s_.CDS.2341, f_Oscillospiraceae_g_s_.CDS.2341_mRNA, f_Oscillospiraceae_g_s_.CDS.207_mRNA, f_Oscillospiraceae_g_s_.CDS.207, f_Oscillospiraceae_g_s_.CDS.1867, f_Oscillospiraceae_g_s_.CDS.1867_mRNA, f_Oscillospiraceae_g_s_.CDS.1752, f_Oscillospiraceae_g_s_.CDS.1752_mRNA, f_Oscillospiraceae_g_s_.CDS.172, f_Oscillospiraceae_g_s_.CDS.172_mRNA, f_Oscillospiraceae_g_s_.CDS.1547_mRNA, f_Oscillospiraceae_g_s_.CDS.1547, f_Oscillospiraceae_g_s_.CDS.477_mRNA, f_Oscillospiraceae_g_s_.CDS.997, f_Oscillospiraceae_g_s_.CDS.856, f_Oscillospiraceae_g_s_.CDS.856_mRNA, f_Oscillospiraceae_g_s_.CDS.477, f_Oscillospiraceae_g_s_.CDS.2361, f_Oscillospiraceae_g_s_.CDS.1303, f_Oscillospiraceae_g_s_.CDS.2361_mRNA, f_Oscillospiraceae_g_s_.CDS.489, f_Oscillospiraceae_g_s_.CDS.489_mRNA, f_Oscillospiraceae_g_s_.CDS.2345, f_Oscillospiraceae_g_s_.CDS.2345_mRNA, f_Oscillospiraceae_g_s_.CDS.2089_mRNA, f_Oscillospiraceae_g_s_.CDS.2089